Path2Models BMID000000141542: Penicillin and cephalosporin biosynthesis
Organism: Brucella suis (strain ATCC 23445 / NCTC 10510)
1 reaction and 2 genes.
The model assigns no subsystems; reactions are grouped by the KEGG pathway of their KEGG reaction, so a group may be only a fragment of its pathway. Arrows are two-way because the pipeline did not curate directions.

- H2O + penicillin ⇌ 6-aminopenicillanic acid zwitterion + fatty acid anion in the intracellular. Penicillin amidohydrolase (EC 3.5.1.11), encoded by BSUIS_B1085 or MetaCyc_GJIC_1511_MONOMER. KEGG R02170.